Biotin metabolism in Escherichia coli DEC5D
Subsystem of AGORA2 Escherichia coli DEC5D, a genome-scale metabolic model of Escherichia coli DEC5D, version 2.01. It holds 19 reactions and 13 genes.

1. 8-amino-7-oxononanoate synthase, EC 2.3.1.47
   L-alanine + H+ + Pimeloyl-CoA <-> 8-Amino-7-oxononanoate + CO2 + CoA  (cytosol)

2. adenosylmethionine-8-amino-7-oxononanoate transaminase, EC 2.6.1.62
   8-Amino-7-oxononanoate + S-Adenosyl-L-methionine <-> S-Adenosyl-4-methylthio-2-oxobutanoate + 7,8-Diaminononanoate  (cytosol)
   Genes: 868158.3.1256.peg

3. dethiobiotin synthase, EC 6.3.3.3
   ATP + CO2 + 7,8-Diaminononanoate -> ADP + Dethiobiotin + 3 H+ + phosphate  (cytosol)
   Genes: 868158.3.1260.peg or 868158.3.2186.peg

4. Biotin synthase, EC 2.8.1.6
   S-Adenosyl-L-methionine + Dethiobiotin + Sulfur -> Biotin + 5-Deoxyadenosine + H+ + L-methionine  (cytosol)
   Genes: 868158.3.1257.peg

5. Biotin-amide amidohydrolase
   Biotin amide + H2O <-> Biotin + Ammonium  (cytosol)
   Genes: BB99_RS01755 or WP_001301638.1

6. Biotin sulfoxide reductase, EC 1.-.-.-
   d-biotin d-sulfoxide + H+ + NADH -> Biotin + H2O + NAD+  (cytosol)
   Genes: BB99_RS03480 or WP_000185340.1

7. Biotin sulfoxide reductase, EC 1.-.-.-
   d-biotin d-sulfoxide + H+ + NADPH -> Biotin + H2O + NADP+  (cytosol)
   Genes: BB99_RS03480 or WP_000185340.1

8. biotin-carboxyl-carrier-protein:carbon-dioxide ligase (ADP-forming)
   Holocarboxylase (biotin covalent bound to Lys residue of apoC) + ATP + Bicarbonate -> ADP + Carboxybiotin-carboxyl-carrier protein + H+ + phosphate  (cytosol)
   Genes: (BB99_RS01670 and BB99_RS04985 and BB99_RS04990 and unknown gene) or WP_000815562.1

9. Biotinidase (Biotin), EC 3.5.1.12
   Biocytin + H2O -> Biotin + L-lysine  (cytosol)
   Genes: WP_001301638.1 or BB99_RS01755

10. Malonyl-CoA methyltransferase BioC, EC 2.1.1.197
   S-Adenosyl-L-methionine + Malonyl-CoA -> S-Adenosyl-L-homocysteine + Malonyl-CoA methyl ester  (cytosol)

11. Malonyl-CoA condensation catalyzed by FabH
   H+ + Malonyl-[acyl-carrier protein] + Malonyl-CoA methyl ester -> 3-ketoglutaryl-ACP methyl ester + CO2 + CoA  (cytosol)

12. 3-ketoacyl-ACP-reductase (FabG)
   3-ketoglutaryl-ACP methyl ester + H+ + NADPH -> 3-hydroxyglutaryl-ACP methyl ester + NADP+  (cytosol)

13. 3-hydroxyacyl-ACP-dehydratase (FabZ)
   3-hydroxyglutaryl-ACP methyl ester -> Enoylglutaryl-ACP methyl ester + H2O  (cytosol)

14. Enoyl-ACP-reductase (FabI)
   Enoylglutaryl-ACP methyl ester + H+ + NADPH -> Glutaryl-ACP methyl ester + NADP+  (cytosol)

15. Glutaryl-ACP condensation catalyzed by FabB or FabF
   Glutaryl-ACP methyl ester + H+ + Malonyl-[acyl-carrier protein] -> 3-ketopimeloyl-ACP methyl ester + acyl carrier protein + CO2  (cytosol)

16. 3-ketoacyl-ACP-reductase (FabG)
   3-ketopimeloyl-ACP methyl ester + H+ + NADPH -> 3-hydroxypimeloyl-ACP methyl ester + NADP+  (cytosol)

17. 3-hydroxyacyl-ACP-dehydratase (FabZ)
   3-hydroxypimeloyl-ACP methyl ester -> Enoylpimeloyl-ACP methyl ester + H2O  (cytosol)

18. Enoyl-ACP-reductase (FabI)
   Enoylpimeloyl-ACP methyl ester + H+ + NADPH -> NADP+ + Pimeloyl-ACP methyl ester  (cytosol)

19. Cleavage of ester from pimeloyl-ACP methyl ester (BioH), EC 3.1.1.85
   H2O + Pimeloyl-ACP methyl ester -> H+ + methanol + Pimeloyl-ACP  (cytosol)
   Genes: 868158.3.4146_4.peg

Genes: 868158.3.1256.peg, BB99_RS01755, WP_001301638.1, BB99_RS03480, WP_000185340.1, BB99_RS01670, BB99_RS04985, BB99_RS04990, WP_000815562.1, 868158.3.1257.peg, 868158.3.1260.peg, 868158.3.2186.peg, 868158.3.4146_4.peg